One subsystem of KBase model GCF_001606025.1, a genome-scale metabolic model of Psychrobacter alimentarius: 7 reactions and 4 genes.
The model file names no subsystems; reactions are grouped by the subsystem or pathway that their identifiers have in BiGG, VMH, KEGG or MetaCyc, so a group may be only a fragment of its pathway.

reaction | equation | compartment | EC | gene rule | PMID
Undecaprenyl-diphosphate phosphohydrolase | H2O + Bactoprenyl diphosphate → Phosphate + 2 H+ + Undecaprenylphosphate | cytosol | 3.6.1.27 | A3K91_RS11075 | -
UDPMurAc(oyl-L-Ala-D-gamma-Glu-L-Lys-D-Ala-D-Ala):undecaprenyl-phosphate phospho-N-acetylmuramoyl-pentapeptide-transferase | Undecaprenylphosphate + UDPMurAc(oyl-L-Ala-D-gamma-Glu-L-Lys-D-Ala-D-Ala) ⇌ UMP + MurAc(oyl-L-Ala-D-gamma-Glu-L-Lys-D-Ala-D-Ala)-diphospho- undecaprenol | cytosol | 2.7.8.13 | mraY [A3K91_RS13140] | -
UDP-N-acetylmuramoyl-L-alanyl-gamma-D-glutamyl-meso-2,6-diaminopimeloyl-D-alanyl-D-alanine:undecaprenyl-phosphate phospho-N-acetylmuramoyl-pentapeptide-transferase | Undecaprenylphosphate + UDP-N-acetylmuramoyl-L-alanyl-D-glutamyl-6-carboxy-L-lysyl-D-alanyl- D-alanine ⇌ UMP + Undecaprenyl-diphospho-N-acetylmuramoyl-L-alanyl-D-glutamyl-meso-2-6-diaminopimeloyl-D-alanyl-D-alanine | cytosol | 2.7.8.13 | mraY [A3K91_RS13140] | -
UDP-N-acetyl-D-glucosamine:undecaprenyl-diphospho-N-acetylmuramoyl-L-alanyl-gamma-D-glutamyl-meso-2,6-diaminopimeloyl-D-alanyl-D-alanine 4-beta-N-acetylglucosaminlytransferase | UDP-N-acetylglucosamine + Undecaprenyl-diphospho-N-acetylmuramoyl-L-alanyl-D-glutamyl-meso-2-6-diaminopimeloyl-D-alanyl-D-alanine ⇌ UDP + Undecaprenyl-diphospho-N-acetylmuramoyl--N-acetylglucosamine-L-ala-D-glu-meso-2-6-diaminopimeloyl-D-ala-D-ala | cytosol | 2.4.1.227 | murG [A3K91_RS11315] | -
Undecaprenyl-diphospho-N-acetylmuramoyl-(N-acetylglucosamine)- | ATP + NH3 + Undecaprenyl-diphospho-N-acetylmuramoyl--N-acetylglucosamine-L-ala-D-glu-meso-2-6-diaminopimeloyl-D-ala-D-ala → ADP + Phosphate + H+ + Undecaprenyl-diphospho-N-acetylmuramoyl-(N-acetylglucosamine)-L-alanyl-D-glutaminyl-meso-2,6-diaminopimeloyl-D-alanyl-D-alanine | cytosol | 6.3.1.2 | glnA [A3K91_RS07230] | -
UDP-N-acetyl-D-glucosamine:N-acetyl-alpha-D-muramyl(oyl-L-Ala-gamma-D-Glu-L-Lys-D-Ala-D-Ala)-diphosphoundecaprenol 4-beta-N-acetylglucosaminlytransferase | UDP-N-acetylglucosamine + MurAc(oyl-L-Ala-D-gamma-Glu-L-Lys-D-Ala-D-Ala)-diphospho- undecaprenol ⇌ UDP + Undecaprenyl-diphospho-N-acetylmuramoyl-(N-acetylglucosamine)-L-alanyl-gamma-D-glutamyl-L-lysyl-D-alanyl-D-alanine | cytosol | 2.4.1.227 | murG [A3K91_RS11315] | -
Undecaprenyl-diphospho-N-acetylmuramoyl-(N-acetylglucosamine)-L-alanyl-gamma-D-glutamyl-L-lysyl-D-alanyl-D-alanine:ammonia ligase (ADP-forming) | ATP + NH3 + Undecaprenyl-diphospho-N-acetylmuramoyl-(N-acetylglucosamine)-L-alanyl-gamma-D-glutamyl-L-lysyl-D-alanyl-D-alanine → ADP + Phosphate + H+ + Undecaprenyl-diphospho-N-acetylmuramoyl-(N-acetylglucosamine)-L-alanyl-D-isoglutaminyl-L-lysyl-D-alanyl-D-alanine | cytosol | 6.3.5.- | glnA [A3K91_RS07230] | -

Subsystem: Peptidoglycan biosynthesis